One subsystem of AGORA2 Escherichia coli 96 0107, a genome-scale metabolic model of Escherichia coli 96 0107, version 2.01: 1140 reactions (part 4 of 5).

682. Glucuronate transport in via proton symport Ketoprofen Glucuronide, periplasmatic
   proton [periplasm] + Ketoprofen Glucuronide [periplasm] → proton [cytosol] + Ketoprofen Glucuronide [cytosol]

683. beta-glucuronidase reaction product export Ketoprofen (2-(3-Benzoylphenyl)Propionic Acid), periplasmatic
   Ketoprofen (2-(3-Benzoylphenyl)Propionic Acid) [cytosol] → Ketoprofen (2-(3-Benzoylphenyl)Propionic Acid) [periplasm]

684. Ketoprofen (2-(3-Benzoylphenyl)Propionic Acid) diffusion extracellular to periplasm
   Ketoprofen (2-(3-Benzoylphenyl)Propionic Acid) [extracellular space] ⇌ Ketoprofen (2-(3-Benzoylphenyl)Propionic Acid) [periplasm]

685. potassium diffusion extracellular to periplasm
   potassium [extracellular space] ⇌ potassium [periplasm]

686. potassium transport via uniport reversible (facilitated diffusion), periplasmatic
   potassium [periplasm] ⇌ potassium [cytosol]

687. potassium proton antiporter irreversible, periplasmatic
   proton [periplasm] + potassium [cytosol] → proton [cytosol] + potassium [periplasm]

688. Lactulose diffusion extracellular to periplasm
   Lactulose [extracellular space] ⇌ Lactulose [periplasm]

689. Lactulose transport via proton symport, periplasmatic
   proton [periplasm] + Lactulose [periplasm] ⇌ proton [cytosol] + Lactulose [cytosol]

690. D-lactate diffusion extracellular to periplasm
   D-lactate [extracellular space] ⇌ D-lactate [periplasm]

691. D-Lactate Transport via Proton Symport, periplasmatic
   proton [periplasm] + D-lactate [periplasm] ⇌ proton [cytosol] + D-lactate [cytosol]

692. L-lactate diffusion extracellular to periplasm
   L-lactate [extracellular space] ⇌ L-lactate [periplasm]

693. L-Lactate Reversible Transport via Proton Symport, periplasmatic
   proton [periplasm] + L-lactate [periplasm] ⇌ proton [cytosol] + L-lactate [cytosol]

694. Lactose diffusion extracellular to periplasm
   Lactose [extracellular space] ⇌ Lactose [periplasm]

695. lactose transport via ABC system (import), periplasmatic
   ATP [cytosol] + Water [cytosol] + Lactose [periplasm] → ADP [cytosol] + proton [cytosol] + Lactose [cytosol] + hydrogenphosphate [cytosol]

696. Lactose transport via proton symport, periplasmatic
   proton [periplasm] + Lactose [periplasm] ⇌ proton [cytosol] + Lactose [cytosol]

697. L-cysteate(1-) diffusion extracellular to periplasm
   L-cysteate(1-) [extracellular space] ⇌ L-cysteate(1-) [periplasm]

698. L-cysteate transport via ABC system, periplasmatic
   L-cysteate(1-) [periplasm] + ATP [cytosol] + Water [cytosol] → L-cysteate(1-) [cytosol] + ADP [cytosol] + proton [cytosol] + hydrogenphosphate [cytosol]

699. L-leucine diffusion extracellular to periplasm
   L-leucine [extracellular space] ⇌ L-leucine [periplasm]

700. L-leucine transport via ABC system, periplasmatic
   ATP [cytosol] + Water [cytosol] + L-leucine [periplasm] → ADP [cytosol] + proton [cytosol] + L-leucine [cytosol] + hydrogenphosphate [cytosol]

701. L-leucine reversible transport via proton symport, periplasmatic
   proton [periplasm] + L-leucine [periplasm] ⇌ proton [cytosol] + L-leucine [cytosol]

702. beta-glucuronidase reaction product export Losartan-E3174/ losartan-M6, periplasmatic
   Losartan-E3174/ losartan-M6 [cytosol] → Losartan-E3174/ losartan-M6 [periplasm]

703. Losartan-E3174/ losartan-M6 diffusion extracellular to periplasm
   Losartan-E3174/ losartan-M6 [extracellular space] ⇌ Losartan-E3174/ losartan-M6 [periplasm]

704. Losartan-N1-glucuronide diffusion extracellular to periplasm
   Losartan-N1-glucuronide [extracellular space] ⇌ Losartan-N1-glucuronide [periplasm]

705. Glucuronate transport in via proton symport Losartan-N1-glucuronide, periplasmatic
   proton [periplasm] + Losartan-N1-glucuronide [periplasm] → proton [cytosol] + Losartan-N1-glucuronide [cytosol]

706. Losartan-M4 (glucuronide derivative) diffusion extracellular to periplasm
   Losartan-M4 (glucuronide derivative) [extracellular space] ⇌ Losartan-M4 (glucuronide derivative) [periplasm]

707. Glucuronate transport in via proton symport Losartan-M4 (glucuronide derivative), periplasmatic
   proton [periplasm] + Losartan-M4 (glucuronide derivative) [periplasm] → proton [cytosol] + Losartan-M4 (glucuronide derivative) [cytosol]

708. Losartan-N2-glucuronide / Losartan-M7 diffusion extracellular to periplasm
   Losartan-N2-glucuronide / Losartan-M7 [extracellular space] ⇌ Losartan-N2-glucuronide / Losartan-M7 [periplasm]

709. Glucuronate transport in via proton symport Losartan-N2-glucuronide / Losartan-M7, periplasmatic
   proton [periplasm] + Losartan-N2-glucuronide / Losartan-M7 [periplasm] → proton [cytosol] + Losartan-N2-glucuronide / Losartan-M7 [cytosol]

710. beta-glucuronidase reaction product export Losartan, periplasmatic
   Losartan [cytosol] → Losartan [periplasm]

711. Losartan diffusion extracellular to periplasm
   Losartan [extracellular space] ⇌ Losartan [periplasm]

712. Glycodeoxycholic Acid diffusion extracellular to periplasm
   Glycodeoxycholic Acid [extracellular space] ⇌ Glycodeoxycholic Acid [periplasm]

713. Maltohexaose diffusion extracellular to periplasm
   Maltohexaose [extracellular space] ⇌ Maltohexaose [periplasm]

714. maltohexaose transport via ABC system, periplasmatic
   ATP [cytosol] + Water [cytosol] + Maltohexaose [periplasm] → ADP [cytosol] + proton [cytosol] + Maltohexaose [cytosol] + hydrogenphosphate [cytosol]

715. maltotriose diffusion extracellular to periplasm
   maltotriose [extracellular space] ⇌ maltotriose [periplasm]

716. Maltotriose transport via ABC system, periplasmatic, EC 3.6.3
   ATP [cytosol] + Water [cytosol] + maltotriose [periplasm] → ADP [cytosol] + proton [cytosol] + maltotriose [cytosol] + hydrogenphosphate [cytosol]

717. Maltose diffusion extracellular to periplasm
   Maltose [extracellular space] ⇌ Maltose [periplasm]

718. maltose transport via ABC system, periplasmatic, EC 3.6.3.19
   ATP [cytosol] + Water [cytosol] + Maltose [periplasm] → ADP [cytosol] + proton [cytosol] + Maltose [cytosol] + hydrogenphosphate [cytosol]

719. maltose transport via PEP:Pyr PTS, periplasmatic
   Maltose [periplasm] + Phosphoenolpyruvate [cytosol] → Maltose 6-phosphate [cytosol] + Pyruvate [cytosol]

720. (S)-malate(2-) diffusion extracellular to periplasm
   L-malate [extracellular space] ⇌ L-malate [periplasm]

721. Malate transport via proton symport (2 H), periplasmatic
   2 proton [periplasm] + L-malate [periplasm] → 2 proton [cytosol] + L-malate [cytosol]

722. L-malate reversible transport via proton symport, periplasmatic
   proton [periplasm] + L-malate [periplasm] ⇌ proton [cytosol] + L-malate [cytosol]

723. D-Mannose 6-phosphate diffusion extracellular to periplasm
   D-Mannose 6-phosphate [extracellular space] ⇌ D-Mannose 6-phosphate [periplasm]

724. Mannose-6-phosphate transport via phosphate antiport, periplasmatic
   D-Mannose 6-phosphate [periplasm] + 2 hydrogenphosphate [cytosol] → D-Mannose 6-phosphate [cytosol] + 2 hydrogenphosphate [periplasm]

725. mannotriose (beta-1,4) diffusion extracellular to periplasm
   mannotriose (beta-1,4) [extracellular space] ⇌ mannotriose (beta-1,4) [periplasm]

726. mannotriose transport via ABC transporter, periplasmatic
   ATP [cytosol] + Water [cytosol] + mannotriose (beta-1,4) [periplasm] → ADP [cytosol] + proton [cytosol] + mannotriose (beta-1,4) [cytosol] + hydrogenphosphate [cytosol]

727. D-Mannose diffusion extracellular to periplasm
   D-Mannose [extracellular space] ⇌ D-Mannose [periplasm]

728. mannose transport via ABC transporter, periplasmatic
   ATP [cytosol] + Water [cytosol] + D-Mannose [periplasm] → ADP [cytosol] + proton [cytosol] + D-Mannose [cytosol] + hydrogenphosphate [cytosol]

729. D-mannose transport via PEP:Pyr PTS, periplasmatic
   D-Mannose [periplasm] + Phosphoenolpyruvate [cytosol] → D-Mannose 6-phosphate [cytosol] + Pyruvate [cytosol]

730. Midazolam-Glucuronide diffusion extracellular to periplasm
   Midazolam-Glucuronide [extracellular space] ⇌ Midazolam-Glucuronide [periplasm]

731. Glucuronate transport in via proton symport Midazolam-glucuronide, periplasmatic
   proton [periplasm] + Midazolam-Glucuronide [periplasm] → proton [cytosol] + Midazolam-Glucuronide [cytosol]

732. Midazolam Glucuronide diffusion extracellular to periplasm
   Midazolam Glucuronide [extracellular space] ⇌ Midazolam Glucuronide [periplasm]

733. Glucuronate transport in via proton symport Midazolam Glucuronide, periplasmatic
   proton [periplasm] + Midazolam Glucuronide [periplasm] → proton [cytosol] + Midazolam Glucuronide [cytosol]

734. beta-glucuronidase reaction product export Midazolam, periplasmatic
   Midazolam [cytosol] → Midazolam [periplasm]

735. Midazolam diffusion extracellular to periplasm
   Midazolam [extracellular space] ⇌ Midazolam [periplasm]

736. Melibiose diffusion extracellular to periplasm
   Melibiose [extracellular space] ⇌ Melibiose [periplasm]

737. Melibiose transport in via symport, reversible, periplasmatic
   proton [periplasm] + Melibiose [periplasm] ⇌ proton [cytosol] + Melibiose [cytosol]

738. methanol diffusion extracellular to periplasm
   methanol [extracellular space] ⇌ methanol [periplasm]

739. Methanol Diffusion, periplasmatic
   methanol [periplasm] ⇌ methanol [cytosol]

740. L-methionyl-L-alanine diffusion extracellular to periplasm
   L-methionyl-L-alanine [extracellular space] ⇌ L-methionyl-L-alanine [periplasm]

741. L-methionyl-L-alanine transport via ABC system, periplasmatic
   ATP [cytosol] + Water [cytosol] + L-methionyl-L-alanine [periplasm] → ADP [cytosol] + proton [cytosol] + L-methionyl-L-alanine [cytosol] + hydrogenphosphate [cytosol]

742. L-methionine-R-sulfoxide diffusion extracellular to periplasm
   L-methionine-R-sulfoxide [extracellular space] ⇌ L-methionine-R-sulfoxide [periplasm]

743. L-methionine R-oxide transport via ABC system, periplasmatic
   ATP [cytosol] + Water [cytosol] + L-methionine-R-sulfoxide [periplasm] → ADP [cytosol] + proton [cytosol] + L-methionine-R-sulfoxide [cytosol] + hydrogenphosphate [cytosol]

744. L-Methionine Sulfoxide diffusion extracellular to periplasm
   L-Methionine Sulfoxide [extracellular space] ⇌ L-Methionine Sulfoxide [periplasm]

745. L-methionine S-oxide transport via ABC system, periplasmatic
   ATP [cytosol] + Water [cytosol] + L-Methionine Sulfoxide [periplasm] → ADP [cytosol] + proton [cytosol] + L-Methionine Sulfoxide [cytosol] + hydrogenphosphate [cytosol]

746. D-Methionine diffusion extracellular to periplasm
   D-Methionine [extracellular space] ⇌ D-Methionine [periplasm]

747. D-methionine transport via ABC system, periplasmatic
   ATP [cytosol] + Water [cytosol] + D-Methionine [periplasm] → ADP [cytosol] + proton [cytosol] + D-Methionine [cytosol] + hydrogenphosphate [cytosol]

748. L-methionine diffusion extracellular to periplasm
   L-methionine [extracellular space] ⇌ L-methionine [periplasm]

749. magnesium diffusion extracellular to periplasm
   magnesium [extracellular space] ⇌ magnesium [periplasm]

750. magnesium transport via ABC system, periplasmatic
   ATP [cytosol] + Water [cytosol] + magnesium [periplasm] → ADP [cytosol] + proton [cytosol] + magnesium [cytosol] + hydrogenphosphate [cytosol]

751. magnesium transport in/out via permease (no H+), periplasmatic
   magnesium [cytosol] ⇌ magnesium [periplasm]

752. Misonidazole Glucuronide diffusion extracellular to periplasm
   Misonidazole Glucuronide [extracellular space] ⇌ Misonidazole Glucuronide [periplasm]

753. Glucuronate transport in via proton symport Misonidazole Glucuronide, periplasmatic
   proton [periplasm] + Misonidazole Glucuronide [periplasm] → proton [cytosol] + Misonidazole Glucuronide [cytosol]

754. beta-glucuronidase reaction product export Misonidazole, periplasmatic
   Misonidazole [cytosol] → Misonidazole [periplasm]

755. Misonidazole diffusion extracellular to periplasm
   Misonidazole [extracellular space] ⇌ Misonidazole [periplasm]

756. Menaquinone Secretion/ Uptake (Menaquinone 8), periplasmatic
   Menaquinone 8 [cytosol] ⇌ Menaquinone 8 [periplasm]

757. Menaquinone 8 diffusion extracellular to periplasm
   Menaquinone 8 [extracellular space] ⇌ Menaquinone 8 [periplasm]

758. Mn2+ diffusion extracellular to periplasm
   Mn2+ [extracellular space] ⇌ Mn2+ [periplasm]

759. manganese transport in via proton symport, periplasmatic
   proton [periplasm] + Mn2+ [periplasm] → proton [cytosol] + Mn2+ [cytosol]

760. D-Mannitol diffusion extracellular to periplasm
   D-Mannitol [extracellular space] ⇌ D-Mannitol [periplasm]

761. mannitol transport via PEP:Pyr PTS, periplasmatic
   D-Mannitol [periplasm] + Phosphoenolpyruvate [cytosol] → D-Mannitol 1-phosphate [cytosol] + Pyruvate [cytosol]

762. 3-(n-Morpholino)Propanesulfonic Acid diffusion extracellular to periplasm
   3-(n-Morpholino)Propanesulfonic Acid [extracellular space] ⇌ 3-(n-Morpholino)Propanesulfonic Acid [periplasm]

763. MOPS transport via ABC system, periplasmatic
   ATP [cytosol] + Water [cytosol] + 3-(n-Morpholino)Propanesulfonic Acid [periplasm] → ADP [cytosol] + proton [cytosol] + 3-(n-Morpholino)Propanesulfonic Acid [cytosol] + hydrogenphosphate [cytosol]

764. Menaquinone 7 secretion, periplasmatic
   Menaquinone 7 [cytosol] → Menaquinone 7 [periplasm]

765. Menaquinone 7 diffusion extracellular to periplasm
   Menaquinone 7 [extracellular space] ⇌ Menaquinone 7 [periplasm]

766. Morphine 3-Glucuronide diffusion extracellular to periplasm
   Morphine 3-Glucuronide [extracellular space] ⇌ Morphine 3-Glucuronide [periplasm]

767. Glucuronate transport in via proton symport Morphine 3-Glucuronide, periplasmatic
   proton [periplasm] + Morphine 3-Glucuronide [periplasm] → proton [cytosol] + Morphine 3-Glucuronide [cytosol]

768. Morphine 6-Glucuronide diffusion extracellular to periplasm
   Morphine 6-Glucuronide [extracellular space] ⇌ Morphine 6-Glucuronide [periplasm]

769. Glucuronate transport in via proton symport Morphine 6-Glucuronide, periplasmatic
   proton [periplasm] + Morphine 6-Glucuronide [periplasm] → proton [cytosol] + Morphine 6-Glucuronide [cytosol]

770. beta-glucuronidase reaction product export Morphine, periplasmatic
   Morphine [cytosol] → Morphine [periplasm]

771. Morphine diffusion extracellular to periplasm
   Morphine [extracellular space] ⇌ Morphine [periplasm]

772. methanesulfonate diffusion extracellular to periplasm
   methanesulfonate [extracellular space] ⇌ methanesulfonate [periplasm]

773. methanesulfonate transport via ABC system (periplasm), periplasmatic
   ATP [cytosol] + Water [cytosol] + methanesulfonate [periplasm] → ADP [cytosol] + proton [cytosol] + methanesulfonate [cytosol] + hydrogenphosphate [cytosol]

774. Transport of Thf, Extracellular , periplasmatic
   5-Methyltetrahydrofolate [cytosol] → 5-Methyltetrahydrofolate [periplasm]

775. Metronidazole Beta-D-Glucuronide diffusion extracellular to periplasm
   Metronidazole Beta-D-Glucuronide [extracellular space] ⇌ Metronidazole Beta-D-Glucuronide [periplasm]

776. Glucuronate transport in via proton symport Metronidazole Beta-D-Glucuronide, periplasmatic
   proton [periplasm] + Metronidazole Beta-D-Glucuronide [periplasm] → proton [cytosol] + Metronidazole Beta-D-Glucuronide [cytosol]

777. beta-glucuronidase reaction product export Metronidazole, periplasmatic
   Metronidazole [cytosol] → Metronidazole [periplasm]

778. Metronidazole diffusion extracellular to periplasm
   Metronidazole [extracellular space] ⇌ Metronidazole [periplasm]

779. Sodium diffusion extracellular to periplasm
   Sodium [extracellular space] ⇌ Sodium [periplasm]

780. Nicotinic acid transport by proton symport reversible, periplasmatic
   proton [cytosol] + Nicotinate [cytosol] ⇌ proton [periplasm] + Nicotinate [periplasm]

781. Nicotinate diffusion extracellular to periplasm
   Nicotinate [extracellular space] ⇌ Nicotinate [periplasm]

782. Sodium Proton Antiporter (H:Na Is 1:1), periplasmatic
   proton [periplasm] + Sodium [cytosol] ⇌ proton [cytosol] + Sodium [periplasm]

783. Nicotinamide transport by proton symport reversible, periplasmatic
   proton [cytosol] + Nicotinamide [cytosol] ⇌ proton [periplasm] + Nicotinamide [periplasm]

784. Nicotinamide diffusion extracellular to periplasm
   Nicotinamide [extracellular space] ⇌ Nicotinamide [periplasm]

785. Nitrosochloramphenicol diffusion extracellular to periplasm
   Nitrosochloramphenicol [extracellular space] ⇌ Nitrosochloramphenicol [periplasm]

786. Transport of Ammonium ion, periplasmatic
   Ammonium [periplasm] ⇌ Ammonium [cytosol]

787. Ammonium diffusion extracellular to periplasm
   Ammonium [extracellular space] ⇌ Ammonium [periplasm]

788. NMN diffusion extracellular to periplasm
   NMN [extracellular space] ⇌ NMN [periplasm]

789. NMN permease, periplasmatic
   NMN [periplasm] → NMN [cytosol]

790. Nitrite diffusion extracellular to periplasm
   Nitrite [extracellular space] ⇌ Nitrite [periplasm]

791. nitrite transport in via proton symport, irreversible, periplasmatic
   proton [periplasm] + Nitrite [periplasm] → proton [cytosol] + Nitrite [cytosol]

792. nitrate transport in via nitrite antiport, periplasmatic
   Nitrite [cytosol] + Nitrate [periplasm] → Nitrite [periplasm] + Nitrate [cytosol]

793. Nitrate diffusion extracellular to periplasm
   Nitrate [extracellular space] ⇌ Nitrate [periplasm]

794. nitrate transport via ABC system, periplasmatic, EC 3.6.3.26
   ATP [cytosol] + Water [cytosol] + Nitrate [periplasm] → ADP [cytosol] + proton [cytosol] + Nitrate [cytosol] + hydrogenphosphate [cytosol]

795. nitrate transport in via proton symport, periplasmatic
   proton [periplasm] + Nitrate [periplasm] → proton [cytosol] + Nitrate [cytosol]

796. Nisoldipine (M5) Glucuronide diffusion extracellular to periplasm
   Nisoldipine (M5) Glucuronide [extracellular space] ⇌ Nisoldipine (M5) Glucuronide [periplasm]

797. Glucuronate transport in via proton symport Nisoldipine (M5) Glucuronide, periplasmatic
   proton [periplasm] + Nisoldipine (M5) Glucuronide [periplasm] → proton [cytosol] + Nisoldipine (M5) Glucuronide [cytosol]

798. beta-glucuronidase reaction product export Nisoldipine (M5), periplasmatic
   Nisoldipine (M5) [cytosol] → Nisoldipine (M5) [periplasm]

799. Nisoldipine (M5) diffusion extracellular to periplasm
   Nisoldipine (M5) [extracellular space] ⇌ Nisoldipine (M5) [periplasm]

800. Norverapamil Glucuronide diffusion extracellular to periplasm
   Norverapamil Glucuronide [extracellular space] ⇌ Norverapamil Glucuronide [periplasm]

801. Glucuronate transport in via proton symport Norverapamil Glucuronide, periplasmatic
   proton [periplasm] + Norverapamil Glucuronide [periplasm] → proton [cytosol] + Norverapamil Glucuronide [cytosol]

802. Norverapamil diffusion extracellular to periplasm
   Norverapamil [extracellular space] ⇌ Norverapamil [periplasm]

803. Nitrazepam, Benzalin, Neozepam diffusion extracellular to periplasm
   Nitrazepam, Benzalin, Neozepam [extracellular space] ⇌ Nitrazepam, Benzalin, Neozepam [periplasm]

804. N-Hydroxylated Phenacetin Glucuronide diffusion extracellular to periplasm
   N-Hydroxylated Phenacetin Glucuronide [extracellular space] ⇌ N-Hydroxylated Phenacetin Glucuronide [periplasm]

805. Glucuronate transport in via proton symport N-Hydroxylated Phenacetin Glucuronide, periplasmatic
   N-Hydroxylated Phenacetin Glucuronide [periplasm] + proton [periplasm] → N-Hydroxylated Phenacetin Glucuronide [cytosol] + proton [cytosol]

806. beta-glucuronidase reaction product export N-Hydroxylated Phenacetin, periplasmatic
   N-Hydroxylated Phenacetin [cytosol] → N-Hydroxylated Phenacetin [periplasm]

807. N-Hydroxylated Phenacetin diffusion extracellular to periplasm
   N-Hydroxylated Phenacetin [extracellular space] ⇌ N-Hydroxylated Phenacetin [periplasm]

808. O2 transport in via diffusion, periplasmatic
   O2 [periplasm] → O2 [cytosol]

809. O2 diffusion extracellular to periplasm
   O2 [extracellular space] ⇌ O2 [periplasm]

810. octadecanoate (n-C18:0) diffusion extracellular to periplasm
   octadecanoate (n-C18:0) [extracellular space] ⇌ octadecanoate (n-C18:0) [periplasm]

811. Octadecanoate transport via proton symport, periplasmatic
   proton [periplasm] + octadecanoate (n-C18:0) [periplasm] → proton [cytosol] + octadecanoate (n-C18:0) [cytosol]

812. O-Desmethylepigalantamine Glucuronide diffusion extracellular to periplasm
   O-Desmethylepigalantamine Glucuronide [extracellular space] ⇌ O-Desmethylepigalantamine Glucuronide [periplasm]

813. Glucuronate transport in via proton symport O-Desmethylepigalantamine Glucuronide, periplasmatic
   proton [periplasm] + O-Desmethylepigalantamine Glucuronide [periplasm] → proton [cytosol] + O-Desmethylepigalantamine Glucuronide [cytosol]

814. beta-glucuronidase reaction product export O-Desmethylepigalantamine, periplasmatic
   O-Desmethylepigalantamine [cytosol] → O-Desmethylepigalantamine [periplasm]

815. O-Desmethylepigalantamine diffusion extracellular to periplasm
   O-Desmethylepigalantamine [extracellular space] ⇌ O-Desmethylepigalantamine [periplasm]

816. O-Desmethylgalantamine Glucuronide diffusion extracellular to periplasm
   O-Desmethylgalantamine Glucuronide [extracellular space] ⇌ O-Desmethylgalantamine Glucuronide [periplasm]

817. Glucuronate transport in via proton symport O-Desmethylgalantamine Glucuronide, periplasmatic
   proton [periplasm] + O-Desmethylgalantamine Glucuronide [periplasm] → proton [cytosol] + O-Desmethylgalantamine Glucuronide [cytosol]

818. beta-glucuronidase reaction product export O-Desmethylgalantamine, periplasmatic
   O-Desmethylgalantamine [cytosol] → O-Desmethylgalantamine [periplasm]

819. O-Desmethylgalantamine diffusion extracellular to periplasm
   O-Desmethylgalantamine [extracellular space] ⇌ O-Desmethylgalantamine [periplasm]

820. Etravarine Monohydroxylated Glucuronide (M7) diffusion extracellular to periplasm
   Etravarine Monohydroxylated Glucuronide (M7) [extracellular space] ⇌ Etravarine Monohydroxylated Glucuronide (M7) [periplasm]

821. Glucuronate transport in via proton symport Etravarine Monohydroxylated Glucuronide (M7), periplasmatic
   proton [periplasm] + Etravarine Monohydroxylated Glucuronide (M7) [periplasm] → proton [cytosol] + Etravarine Monohydroxylated Glucuronide (M7) [cytosol]

822. beta-glucuronidase reaction product export Etravarine Monohydroxylated (M1  M2  M3), periplasmatic
   Etravarine Monohydroxylated (M1, M2, M3) [cytosol] → Etravarine Monohydroxylated (M1, M2, M3) [periplasm]

823. Etravarine Monohydroxylated (M1, M2, M3) diffusion extracellular to periplasm
   Etravarine Monohydroxylated (M1, M2, M3) [extracellular space] ⇌ Etravarine Monohydroxylated (M1, M2, M3) [periplasm]

824. Phenobarbital O-Glucuronide diffusion extracellular to periplasm
   Phenobarbital O-Glucuronide [extracellular space] ⇌ Phenobarbital O-Glucuronide [periplasm]

825. Glucuronate transport in via proton symport Phenobarbital O-Glucuronide, periplasmatic
   proton [periplasm] + Phenobarbital O-Glucuronide [periplasm] → proton [cytosol] + Phenobarbital O-Glucuronide [cytosol]

826. beta-glucuronidase reaction product export P-Hydroxyphenobarbital, periplasmatic
   P-Hydroxyphenobarbital [cytosol] → P-Hydroxyphenobarbital [periplasm]

827. P-Hydroxyphenobarbital diffusion extracellular to periplasm
   P-Hydroxyphenobarbital [extracellular space] ⇌ P-Hydroxyphenobarbital [periplasm]

828. Oxalate secretion by diffusion, periplasmatic
   oxalate(2-) [cytosol] → oxalate(2-) [periplasm]

829. oxalate(2-) diffusion extracellular to periplasm
   oxalate(2-) [extracellular space] ⇌ oxalate(2-) [periplasm]

830. phenylacetate diffusion extracellular to periplasm
   phenylacetate [extracellular space] ⇌ phenylacetate [periplasm]

831. phenylacetate transport in via proton symporter, periplasmatic
   proton [periplasm] + phenylacetate [periplasm] ⇌ proton [cytosol] + phenylacetate [cytosol]

832. Lead diffusion extracellular to periplasm
   Lead [extracellular space] ⇌ Lead [periplasm]

833. Lead (Pb+2) ABC transporter, periplasmatic
   ATP [cytosol] + Water [cytosol] + Lead [cytosol] → ADP [cytosol] + proton [cytosol] + Lead [periplasm] + hydrogenphosphate [cytosol]

834. p-Cresol diffusion extracellular to periplasm
   p-Cresol [extracellular space] ⇌ p-Cresol [periplasm]

835. p-cresol transport via proton symport, periplasmatic
   proton [periplasm] + p-Cresol [periplasm] ⇌ proton [cytosol] + p-Cresol [cytosol]

836. Protoheme diffusion extracellular to periplasm
   Protoheme [extracellular space] ⇌ Protoheme [periplasm]

837. Heme transport via ABC system, periplasmatic
   ATP [cytosol] + Water [cytosol] + Protoheme [periplasm] → ADP [cytosol] + proton [cytosol] + Protoheme [cytosol] + hydrogenphosphate [cytosol]

838. L-phenylalanine diffusion extracellular to periplasm
   L-phenylalanine [extracellular space] ⇌ L-phenylalanine [periplasm]

839. L-phenylalanine transport via proton symport, periplasmatic
   proton [periplasm] + L-phenylalanine [periplasm] → proton [cytosol] + L-phenylalanine [cytosol]

840. Transport of L-Phenylalanine  via Diffusion, periplasmatic
   L-phenylalanine [periplasm] ⇌ L-phenylalanine [cytosol]

841. 3-(3-Hydroxyphenyl)Propionate Glucuronide diffusion extracellular to periplasm
   3-(3-Hydroxyphenyl)Propionate Glucuronide [extracellular space] ⇌ 3-(3-Hydroxyphenyl)Propionate Glucuronide [periplasm]

842. Glucuronate transport in via proton symport 3-(3-Hydroxyphenyl)Propionate Glucuronide, periplasmatic
   proton [periplasm] + 3-(3-Hydroxyphenyl)Propionate Glucuronide [periplasm] → proton [cytosol] + 3-(3-Hydroxyphenyl)Propionate Glucuronide [cytosol]

843. beta-glucuronidase reaction product export 3-(3-hydroxyphenyl)propionate, periplasmatic
   p-hydroxyphenylpropionic acid [cytosol] → p-hydroxyphenylpropionic acid [periplasm]

844. p-hydroxyphenylpropionic acid diffusion extracellular to periplasm
   p-hydroxyphenylpropionic acid [extracellular space] ⇌ p-hydroxyphenylpropionic acid [periplasm]

845. Phenacetin Glucuronide diffusion extracellular to periplasm
   Phenacetin Glucuronide [extracellular space] ⇌ Phenacetin Glucuronide [periplasm]

846. Glucuronate transport in via proton symport Phenacetin Glucuronide, periplasmatic
   proton [periplasm] + Phenacetin Glucuronide [periplasm] → proton [cytosol] + Phenacetin Glucuronide [cytosol]

847. Pimelate diffusion extracellular to periplasm
   Pimelate [extracellular space] ⇌ Pimelate [periplasm]

848. pimelate transport via diffusion, reversible, periplasmatic
   Pimelate [periplasm] ⇌ Pimelate [cytosol]

849. phosphate transport via ABC system, periplasmatic
   ATP [cytosol] + Water [cytosol] + hydrogenphosphate [periplasm] → ADP [cytosol] + proton [cytosol] + 2 hydrogenphosphate [cytosol]

850. PIt6b irreversible, periplasmatic
   proton [periplasm] + hydrogenphosphate [periplasm] → proton [cytosol] + hydrogenphosphate [cytosol]

851. PIt7ir, periplasmatic
   3 Sodium [periplasm] + hydrogenphosphate [periplasm] → 3 Sodium [cytosol] + hydrogenphosphate [cytosol]

852. hydrogenphosphate diffusion extracellular to periplasm
   hydrogenphosphate [extracellular space] ⇌ hydrogenphosphate [periplasm]

853. (R)-Pantothenate diffusion extracellular to periplasm
   (R)-Pantothenate [extracellular space] ⇌ (R)-Pantothenate [periplasm]

854. Pantothenate sodium symporter, periplasmatic
   Sodium [periplasm] + (R)-Pantothenate [periplasm] → Sodium [cytosol] + (R)-Pantothenate [cytosol]

855. Propionate transport via proton symport reversible, periplasmatic
   proton [cytosol] + Propionate [cytosol] ⇌ proton [periplasm] + Propionate [periplasm]

856. propionate diffusion extracellular to periplasm
   Propionate [extracellular space] ⇌ Propionate [periplasm]

857. Diphosphate exporter, periplasmatic
   Diphosphate [cytosol] → Diphosphate [periplasm]

858. Diphosphate diffusion extracellular to periplasm
   Diphosphate [extracellular space] ⇌ Diphosphate [periplasm]

859. Phenylpropanoate diffusion extracellular to periplasm
   Phenylpropanoate [extracellular space] ⇌ Phenylpropanoate [periplasm]

860. 3-phenylpropionate transport via proton symport, reversible, periplasmatic
   proton [periplasm] + Phenylpropanoate [periplasm] ⇌ proton [cytosol] + Phenylpropanoate [cytosol]

861. Probenecid Acyl Beta-D-Glucuronide diffusion extracellular to periplasm
   Probenecid Acyl Beta-D-Glucuronide [extracellular space] ⇌ Probenecid Acyl Beta-D-Glucuronide [periplasm]

862. Glucuronate transport in via proton symport Probenecid Acyl Beta-D-Glucuronide, periplasmatic
   proton [periplasm] + Probenecid Acyl Beta-D-Glucuronide [periplasm] → proton [cytosol] + Probenecid Acyl Beta-D-Glucuronide [cytosol]

863. beta-glucuronidase reaction product export Probenecid, periplasmatic
   Probenecid [cytosol] → Probenecid [periplasm]

864. Probenecid diffusion extracellular to periplasm
   Probenecid [extracellular space] ⇌ Probenecid [periplasm]

865. Prontosil Glucuronide diffusion extracellular to periplasm
   Prontosil Glucuronide [extracellular space] ⇌ Prontosil Glucuronide [periplasm]

866. Glucuronate transport in via proton symport Prontosil Glucuronide, periplasmatic
   proton [periplasm] + Prontosil Glucuronide [periplasm] → proton [cytosol] + Prontosil Glucuronide [cytosol]

867. beta-glucuronidase reaction product export Prontosil, periplasmatic
   Prontosil [cytosol] → Prontosil [periplasm]

868. Prontosil diffusion extracellular to periplasm
   Prontosil [extracellular space] ⇌ Prontosil [periplasm]

869. Propranolol Glucuronide diffusion extracellular to periplasm
   Propranolol Glucuronide [extracellular space] ⇌ Propranolol Glucuronide [periplasm]

870. Glucuronate transport in via proton symport Propranolol Glucuronide, periplasmatic
   proton [periplasm] + Propranolol Glucuronide [periplasm] → proton [cytosol] + Propranolol Glucuronide [cytosol]

871. beta-glucuronidase reaction product export Propranolol, periplasmatic
   Propranolol [cytosol] → Propranolol [periplasm]

872. Propranolol diffusion extracellular to periplasm
   Propranolol [extracellular space] ⇌ Propranolol [periplasm]

873. L-proline diffusion extracellular to periplasm
   L-proline [extracellular space] ⇌ L-proline [periplasm]

874. Transport of Proline via Pat4, periplasmatic
   L-proline [periplasm] ⇌ L-proline [cytosol]

875. L-proline transport via ABC system, periplasmatic
   ATP [cytosol] + Water [cytosol] + L-proline [periplasm] → ADP [cytosol] + proton [cytosol] + hydrogenphosphate [cytosol] + L-proline [cytosol]

876. L proline transport in via proton symport, periplasmatic
   proton [periplasm] + L-proline [periplasm] → proton [cytosol] + L-proline [cytosol]

877. Na+/Proline-L Symporter, periplasmatic
   Sodium [periplasm] + L-proline [periplasm] → Sodium [cytosol] + L-proline [cytosol]

878. Paroxetine Mii Glucuronide diffusion extracellular to periplasm
   Paroxetine Mii Glucuronide [extracellular space] ⇌ Paroxetine Mii Glucuronide [periplasm]

879. Glucuronate transport in via proton symport Paroxetine Mii Glucuronide, periplasmatic
   proton [periplasm] + Paroxetine Mii Glucuronide [periplasm] → proton [cytosol] + Paroxetine Mii Glucuronide [cytosol]

880. beta-glucuronidase reaction product export Paroxetine Mii, periplasmatic
   Paroxetine Mii [cytosol] → Paroxetine Mii [periplasm]

881. Paroxetine Mii diffusion extracellular to periplasm
   Paroxetine Mii [extracellular space] ⇌ Paroxetine Mii [periplasm]

882. Paroxetine Mi Glucuronide diffusion extracellular to periplasm
   Paroxetine Mi Glucuronide [extracellular space] ⇌ Paroxetine Mi Glucuronide [periplasm]

883. Glucuronate transport in via proton symport Paroxetine Mi Glucuronide, periplasmatic
   proton [periplasm] + Paroxetine Mi Glucuronide [periplasm] → proton [cytosol] + Paroxetine Mi Glucuronide [cytosol]

884. beta-glucuronidase reaction product export Paroxetine Mi, periplasmatic
   Paroxetine Mi [cytosol] → Paroxetine Mi [periplasm]

885. Paroxetine Mi diffusion extracellular to periplasm
   Paroxetine Mi [extracellular space] ⇌ Paroxetine Mi [periplasm]

886. pitavastatin-glucuronide diffusion extracellular to periplasm
   pitavastatin-glucuronide [extracellular space] ⇌ pitavastatin-glucuronide [periplasm]

887. Glucuronate transport in via proton symport pitavastatin-glucuronide, periplasmatic
   proton [periplasm] + pitavastatin-glucuronide [periplasm] → proton [cytosol] + pitavastatin-glucuronide [cytosol]

888. beta-glucuronidase reaction product export pitavastatin, periplasmatic
   pitavastatin [cytosol] → pitavastatin [periplasm]

889. pitavastatin diffusion extracellular to periplasm
   pitavastatin [extracellular space] ⇌ pitavastatin [periplasm]

890. pravastatin glucuronide diffusion extracellular to periplasm
   pravastatin glucuronide [extracellular space] ⇌ pravastatin glucuronide [periplasm]

891. Glucuronate transport in via proton symport pravastatin glucuronide, periplasmatic
   proton [periplasm] + pravastatin glucuronide [periplasm] → proton [cytosol] + pravastatin glucuronide [cytosol]

892. beta-glucuronidase reaction product export pravastatin, periplasmatic
   pravastatin [cytosol] → pravastatin [periplasm]

893. pravastatin diffusion extracellular to periplasm
   pravastatin [extracellular space] ⇌ pravastatin [periplasm]

894. Pyridoxamine diffusion extracellular to periplasm
   Pyridoxamine [extracellular space] ⇌ Pyridoxamine [periplasm]

895. Pyridoxamine transport via ECF transporter, periplasmatic
   ATP [cytosol] + Water [cytosol] + Pyridoxamine [periplasm] → ADP [cytosol] + proton [cytosol] + hydrogenphosphate [cytosol] + Pyridoxamine [cytosol]

896. Pyridoxine diffusion extracellular to periplasm
   Pyridoxine [extracellular space] ⇌ Pyridoxine [periplasm]

897. Pyridoxine transport via ECF transporter, periplasmatic
   ATP [cytosol] + Water [cytosol] + Pyridoxine [periplasm] → ADP [cytosol] + proton [cytosol] + hydrogenphosphate [cytosol] + Pyridoxine [cytosol]

898. Pyridoxal diffusion extracellular to periplasm
   Pyridoxal [extracellular space] ⇌ Pyridoxal [periplasm]

899. Pyridoxal transport via ECF transporter, periplasmatic
   ATP [cytosol] + Water [cytosol] + Pyridoxal [periplasm] → ADP [cytosol] + proton [cytosol] + hydrogenphosphate [cytosol] + Pyridoxal [cytosol]

900. Lactam N-Glucuronide Of R406 diffusion extracellular to periplasm
   Lactam N-Glucuronide Of R406 [extracellular space] ⇌ Lactam N-Glucuronide Of R406 [periplasm]

901. Glucuronate transport in via proton symport Lactam N-Glucuronide Of R406, periplasmatic
   proton [periplasm] + Lactam N-Glucuronide Of R406 [periplasm] → proton [cytosol] + Lactam N-Glucuronide Of R406 [cytosol]

902. beta-glucuronidase reaction product export R406, periplasmatic
   R406 [cytosol] → R406 [periplasm]

903. R406 diffusion extracellular to periplasm
   R406 [extracellular space] ⇌ R406 [periplasm]

904. Glucuronide R529 diffusion extracellular to periplasm
   Glucuronide R529 [extracellular space] ⇌ Glucuronide R529 [periplasm]

905. Glucuronate transport in via proton symport Glucuronide R529, periplasmatic
   proton [periplasm] + Glucuronide R529 [periplasm] → proton [cytosol] + Glucuronide R529 [cytosol]

906. beta-glucuronidase reaction product export R529, periplasmatic
   R529 [cytosol] → R529 [periplasm]

907. R529 diffusion extracellular to periplasm
   R529 [extracellular space] ⇌ R529 [periplasm]

908. R788 (Fostamatinib) diffusion extracellular to periplasm
   R788 (Fostamatinib) [extracellular space] ⇌ R788 (Fostamatinib) [periplasm]

909. regorafenib-N-?î?Ö-glucuronide diffusion extracellular to periplasm
   regorafenib-N-ß-glucuronide [extracellular space] ⇌ regorafenib-N-ß-glucuronide [periplasm]

910. Glucuronate transport in via proton symport regorafenib-glucuronide, periplasmatic
   proton [periplasm] + regorafenib-N-ß-glucuronide [periplasm] → proton [cytosol] + regorafenib-N-ß-glucuronide [cytosol]

911. beta-glucuronidase reaction product export regorafenib, periplasmatic
   Regorafenib [cytosol] → Regorafenib [periplasm]

912. Regorafenib diffusion extracellular to periplasm
   Regorafenib [extracellular space] ⇌ Regorafenib [periplasm]

913. Repaglinide Acyl-Beta-D-Glucuronide diffusion extracellular to periplasm
   Repaglinide Acyl-Beta-D-Glucuronide [extracellular space] ⇌ Repaglinide Acyl-Beta-D-Glucuronide [periplasm]

914. Glucuronate transport in via proton symport Repaglinide Acyl-Beta-D-Glucuronide, periplasmatic
   proton [periplasm] + Repaglinide Acyl-Beta-D-Glucuronide [periplasm] → proton [cytosol] + Repaglinide Acyl-Beta-D-Glucuronide [cytosol]

915. beta-glucuronidase reaction product export Repaglinide, periplasmatic
   Repaglinide [cytosol] → Repaglinide [periplasm]

916. Repaglinide diffusion extracellular to periplasm
   Repaglinide [extracellular space] ⇌ Repaglinide [periplasm]

917. Riboflavin diffusion extracellular to periplasm
   Riboflavin [extracellular space] ⇌ Riboflavin [periplasm]

918. riboflavin transport in via proton symport reversible, periplasmatic
   proton [periplasm] + Riboflavin [periplasm] ⇌ proton [cytosol] + Riboflavin [cytosol]

919. D-ribose diffusion extracellular to periplasm
   D-ribose [extracellular space] ⇌ D-ribose [periplasm]

920. D-ribose transport via ABC system, periplasmatic, EC 3.6.3.17
   ATP [cytosol] + Water [cytosol] + D-ribose [periplasm] → ADP [cytosol] + proton [cytosol] + hydrogenphosphate [cytosol] + D-ribose [cytosol]

921. D-ribose transport out via ABC system, periplasmatic
   ATP [cytosol] + Water [cytosol] + D-ribose [cytosol] → ADP [cytosol] + proton [cytosol] + hydrogenphosphate [cytosol] + D-ribose [periplasm]

922. SKF 104557 Carbamyl Glucuronide diffusion extracellular to periplasm
   SKF 104557 Carbamyl Glucuronide [extracellular space] ⇌ SKF 104557 Carbamyl Glucuronide [periplasm]

Subsystem: Transport, periplasmatic